1951976.0 (lanl/friendlyNets): Glutathione metabolism
Organism: Lachnospiraceae bacterium UBA1683
4 reactions and 3 genes.
The model file names no subsystems; reactions are grouped by the subsystem or pathway that their identifiers have in BiGG, VMH, KEGG or MetaCyc, so a group may be only a fragment of its pathway.

- H2O + Cys-Gly <=> Glycine + L-Cysteine in the cytosol. L-cysteinylglycine dipeptidase (EC 3.4.11.1, 3.4.11.2, 3.4.11.23), encoded by MCX4267338.1 or MCX4268459.1.
- GSH + H2O <=> L-Glutamate + Cys-Gly in the cytosol. glutathione gamma-glutamylaminopeptidase (EC 2.3.2.2, 3.4.19.13), encoded by MCX4267256.1.
- H2O2 + 2 GSH => Oxidized glutathione + 2 H2O in the cytosol. Glutathione:hydrogen-peroxide oxidoreductase (EC 1.11.1.9), no gene assigned.
- H+ + Sulfite + Oxidized glutathione + H2S => 2 GSH + H2S2O3 in the cytosol. Thiosulfate:thiol sulfurtransferase (EC 2.8.1.3), no gene assigned.

Genes: MCX4267338.1, MCX4268459.1, MCX4267256.1